Pentose phosphate pathway in an organism or community that the file does not name
Subsystem of p_simiae_model_glucose_min (gestrellaa/p_simiae_modeling), a genome-scale metabolic model of an organism or community that the file does not name. It holds 23 reactions and 26 genes.
The model file names no subsystems; reactions are grouped by the subsystem or pathway that their identifiers have in BiGG, VMH, KEGG or MetaCyc, so a group may be only a fragment of its pathway.

- NAD + beta-D-Glucose <=> NADH + H+ + Gluconolactone in the cytosol. beta-D-Glucose:NAD+ 1-oxoreductase (EC 1.1.1.47, 1.1.1.118), encoded by gene-AC1VVY_RS14735 and gene-AC1VVY_RS10580 and gene-AC1VVY_RS14970.
- NADP + beta-D-Glucose <=> NADPH + H+ + Gluconolactone in the cytosol. beta-D-Glucose:NADP+ 1-oxoreductase (EC 1.1.1.47, 1.1.1.119), encoded by gene-AC1VVY_RS14735 and gene-AC1VVY_RS10580 and gene-AC1VVY_RS14970.
- H2O + Gluconolactone => H+ + GLCN in the cytosol. D-Glucono-1,5-lactone lactonohydrolase (EC 3.1.1.17), encoded by gene-AC1VVY_RS15820 and gene-AC1VVY_RS18335.
- FAD + H+ + GLCN <=> 2-Dehydro-D-gluconate + FADH2 in the cytosol. D-Gluconate:(acceptor) 2-oxidoreductase (EC 1.1.99.3), encoded by gene-AC1VVY_RS01155 and gene-AC1VVY_RS01145 and gene-AC1VVY_RS01150.
- ATP + GLCN => ADP + H+ + 6-Phospho-D-gluconate in the cytosol. ATP:D-Gluconate 6-phosphotransferase (EC 2.7.1.12), encoded by gene-AC1VVY_RS22910.
- 6-Phospho-D-gluconate => H2O + 2-Keto-3-deoxy-6-phosphogluconate in the cytosol. 6-Phospho-D-gluconate hydro-lyase(2-dehydro-3-deoxy-6-phospho-D-gluconate-forming) (EC 4.2.1.12), encoded by gene-AC1VVY_RS23620.
- 2-Keto-3-deoxy-6-phosphogluconate => Pyruvate + Glyceraldehyde3-phosphate in the cytosol. 2-dehydro-3-deoxy-D-gluconate-6-phosphate D-glyceraldehyde-3-phosphate-lyase (EC 4.1.2.14, 4.1.2.-), encoded by gene-AC1VVY_RS23025.
- 2-keto-3-deoxygluconate <=> Pyruvate + D-Glyceraldehyde in the cytosol. 2-dehydro-3-deoxy-D-gluconate D-glyceraldehyde-lyase (pyruvate-forming) (EC 4.1.2.51, 4.1.2.-), encoded by gene-AC1VVY_RS23025.
- Glyceraldehyde3-phosphate + Sedoheptulose7-phosphate <=> D-fructose-6-phosphate + D-Erythrose4-phosphate in the cytosol. sedoheptulose-7-phosphate:D-glyceraldehyde-3-phosphate glyceronetransferase (EC 2.2.1.2), encoded by gene-AC1VVY_RS08615 and gene-AC1VVY_RS10590.
- Glyceraldehyde3-phosphate + Sedoheptulose7-phosphate <=> ribose-5-phosphate + D-Xylulose5-phosphate in the cytosol. Sedoheptulose-7-phosphate:D-glyceraldehyde-3-phosphate glycolaldehyde transferase (EC 2.2.1.1), encoded by gene-AC1VVY_RS16530 and gene-AC1VVY_RS27460.
- ribose-5-phosphate <=> D-Ribulose5-phosphate in the cytosol. D-ribose-5-phosphate aldose-ketose-isomerase (EC 5.3.1.6), encoded by gene-AC1VVY_RS28035 or gene-AC1VVY_RS13030.
- D-Ribulose5-phosphate <=> D-Xylulose5-phosphate in the cytosol. D-Ribulose-5-phosphate 3-epimerase (EC 5.1.3.1), encoded by gene-AC1VVY_RS26750.
- ATP + ribose-5-phosphate <=> AMP + H+ + PRPP in the cytosol. ATP:D-ribose-5-phosphate diphosphotransferase (EC 2.7.6.1), encoded by gene-AC1VVY_RS04480.
- NADP + 6-Phospho-D-gluconate => NADPH + CO2 + D-Ribulose5-phosphate in the cytosol. 6-Phospho-D-gluconate:NADP+ 2-oxidoreductase (decarboxylating) (EC 1.1.1.44, 1.1.1.351), encoded by gene-AC1VVY_RS13400.
- NADP + 6-Phospho-D-gluconate <=> NADPH + 6-Phospho-2-dehydro-D-gluconate in the cytosol. 6-phospho-D-gluconate:NADP+ 2-oxidoreductase (EC 1.1.1.43), encoded by gene-AC1VVY_RS13510.
- 6-Phospho-D-gluconate => H2O + 2-Dehydro-3-deoxy-D-galactonate 6-phosphate in the cytosol. 6-Phospho-D-gluconate hydro-lyase(2-dehydro-3-deoxy-6-phospho-D-gluconate-forming) (EC 4.2.1.12), encoded by gene-AC1VVY_RS23620.
- NADP + D-Glucose <=> NADPH + H+ + Gluconolactone in the cytosol. D-glucose:NADP+ 1-oxidoreductase (EC 1.1.1.360, 1.1.1.119), encoded by gene-AC1VVY_RS14735 and gene-AC1VVY_RS10580 and gene-AC1VVY_RS14970.
- ATP + D-Ribose => ADP + H+ + ribose-5-phosphate in the cytosol. ATP:D-ribose 5-phosphotransferase (EC 2.7.1.15), encoded by gene-AC1VVY_RS19345.
- ATP + 2-keto-3-deoxygluconate => ADP + H+ + 2-Keto-3-deoxy-6-phosphogluconate in the cytosol. ATP:2-dehydro-3-deoxy-D-gluconate 6-phosphotransferase (EC 2.7.1.45, 2.7.1.178), encoded by gene-AC1VVY_RS13090.
- ATP + Glycerate => ADP + H+ + 2-Phospho-D-glycerate in the cytosol. ATP:(R)-glycerate 2-phosphotransferase (EC 2.7.1.165, 2.7.1.31, 2.7.1.-), encoded by gene-AC1VVY_RS09680.
- ATP + Ribose 1,5-bisphosphate => ADP + H+ + PRPP in the cytosol. ATP:ribose-1,5-bisphosphate phosphotransferase (EC 2.7.4.23), encoded by gene-AC1VVY_RS09625.
- H2O + 6-phospho-D-glucono-1-5-lactone => H+ + 6-Phospho-D-gluconate in the cytosol. 6-Phospho-D-glucono-1,5-lactone lactonohydrolase (EC 3.1.1.31), encoded by gene-AC1VVY_RS23030 or gene-AC1VVY_RS23030.
- ADP + H+ + deoxyribose-5-phosphate <=> ATP + Thyminose in the cytosol. Deoxyribokinase (EC 2.7.1.15), encoded by gene-AC1VVY_RS19345.

Genes: gene-AC1VVY_RS14735, gene-AC1VVY_RS10580, gene-AC1VVY_RS14970, gene-AC1VVY_RS23025, gene-AC1VVY_RS28035, gene-AC1VVY_RS13030, gene-AC1VVY_RS19345, gene-AC1VVY_RS23620, gene-AC1VVY_RS13090, gene-AC1VVY_RS26750, gene-AC1VVY_RS09680, gene-AC1VVY_RS09625, gene-AC1VVY_RS23030, gene-AC1VVY_RS08615, gene-AC1VVY_RS10590, gene-AC1VVY_RS04480, gene-AC1VVY_RS13400, gene-AC1VVY_RS13510, gene-AC1VVY_RS01155, gene-AC1VVY_RS01145, gene-AC1VVY_RS01150, gene-AC1VVY_RS16530, gene-AC1VVY_RS27460, gene-AC1VVY_RS22910, gene-AC1VVY_RS15820, gene-AC1VVY_RS18335